Transport in an organism or community that the file does not name (part 2 of 3)
Subsystem of S84_minglc_871_04-11-2021 (andreas-wagner-uzh/community-assembly-2022), a genome-scale metabolic model of an organism or community that the file does not name. It holds 775 reactions.
The model file names no subsystems; reactions are grouped by the subsystem or pathway that their identifiers have in BiGG, VMH, KEGG or MetaCyc, so a group may be only a fragment of its pathway.

269. ijo1366_T_ECOLI_1744_FECRMtonex
   H+ [periplasm] + fecrm [extracellular space] => H+ [cytosol] + fecrm [periplasm]

270. ijo1366_T_ECOLI_1556_FECRMabcpp
   H2O [cytosol] + ATP [cytosol] + fecrm [periplasm] => ADP [cytosol] + Phosphate [cytosol] + H+ [cytosol] + fecrm [cytosol]

271. ijo1366_T_ECOLI_1505_ARBTNtpp
   H+ [periplasm] + Aerobactin minus Fe3 [cytosol] => H+ [cytosol] + arbtn [periplasm]

272. ijo1366_T_ECOLI_1506_ARBTNtex
   H+ [periplasm] + arbtn [periplasm] => H+ [cytosol] + arbtn [extracellular space]

273. ijo1366_T_ECOLI_1769_G3PEtex
   g3pe [extracellular space] <=> Glycerophosphoethanolamine [periplasm]

274. ijo1366_T_ECOLI_1560_G3PEabcpp
   H2O [cytosol] + ATP [cytosol] + Glycerophosphoethanolamine [periplasm] => ADP [cytosol] + Phosphate [cytosol] + H+ [cytosol] + g3pe [cytosol]

275. ijo1366_T_ECOLI_2012_PPTtex
   ppt [extracellular space] <=> ppt [periplasm]

276. ijo1366_T_ECOLI_2073_XYLUtex
   xylu-L [extracellular space] <=> xylu-L [periplasm]

277. ijo1366_T_ECOLI_1895_XYLUt2pp
   H+ [periplasm] + xylu-L [periplasm] => H+ [cytosol] + xylu-L [cytosol]

278. ijo1366_T_ECOLI_1754_FRUtex
   fru [extracellular space] <=> fru [periplasm]

279. ijo1366_T_ECOLI_1755_FRUptspp
   Phosphoenolpyruvate [cytosol] + fru [periplasm] => Pyruvate [cytosol] + f1p [cytosol]

280. ijo1366_T_ECOLI_1756_FRUpts2pp
   Phosphoenolpyruvate [cytosol] + fru [periplasm] => Pyruvate [cytosol] + D-fructose-6-phosphate [cytosol]

281. ijo1366_T_ECOLI_1721_FEENTERtpp
   H+ [periplasm] + Enterochelin [cytosol] => H+ [cytosol] + enter [periplasm]

282. ijo1366_T_ECOLI_1722_FEENTERtex
   H+ [periplasm] + enter [periplasm] => H+ [cytosol] + enter [extracellular space]

283. ijo1366_T_ECOLI_1621_PGP160abcpp
   H2O [cytosol] + ATP [cytosol] + Phosphatidylglycerophosphate (dihexadecanoyl, n-C16:0) [cytosol] => ADP [cytosol] + Phosphate [cytosol] + H+ [cytosol] + pgp160 [periplasm]

284. ijo1366_T_ECOLI_1897_H2tex
   h2 [extracellular space] <=> h2 [periplasm]

285. ijo1366_T_ECOLI_1898_H2tpp
   h2 [periplasm] <=> H2 [cytosol]

286. ijo1366_ECOLI_1421_HYD3pp_nottransport
   2 H+ [cytosol] + H2 [cytosol] + 2dmmq8 [cytosol] => 2-Demethylmenaquinol 8 [cytosol] + 2 H+ [periplasm]

287. ijo1366_ECOLI_1424_TMAOR2pp_nottransport
   2-Demethylmenaquinol 8 [cytosol] + H+ [periplasm] + tmao [periplasm] => H2O [periplasm] + tma [periplasm] + 2dmmq8 [cytosol]

288. ijo1366_ECOLI_1422_NADH18pp_nottransport
   NADH [cytosol] + 4 H+ [cytosol] + 2dmmq8 [cytosol] => 2-Demethylmenaquinol 8 [cytosol] + NAD [cytosol] + 3 H+ [periplasm]

289. ijo1366_ECOLI_1423_DMSOR2pp_nottransport
   2-Demethylmenaquinol 8 [cytosol] + DMSO [periplasm] => H2O [periplasm] + Methyl sulfide [periplasm] + 2dmmq8 [cytosol]

290. ijo1366_T_ECOLI_1986_NO3tex
   no3 [extracellular space] <=> Nitrate [periplasm]

291. ijo1366_T_ECOLI_2041_THYMtex
   thym [extracellular space] <=> thym [periplasm]

292. ijo1366_ECOLI_1580_LIPAabcpp_nottransport
   H2O [cytosol] + ATP [cytosol] + lipa [cytosol] => ADP [cytosol] + Phosphate [cytosol] + H+ [cytosol] + lipa [periplasm]

293. ECOLI_1932_LIPAtex_nottransport
   lipa [periplasm] => lipa [extracellular space]

294. Lipid A transport via ABC system (periplasm to extracellular)
   H2O [cytosol] + ATP [cytosol] + lipa [periplasm] => ADP [cytosol] + Phosphate [cytosol] + H+ [cytosol] + lipa [extracellular space]

295. ijo1366_T_ECOLI_1728_F6Ptex
   f6p [extracellular space] <=> f6p [periplasm]

296. ijo1366_T_ECOLI_1729_F6Pt6_2pp
   2 Phosphate [cytosol] + f6p [periplasm] => 2 Phosphate [periplasm] + D-fructose-6-phosphate [cytosol]

297. ijo1366_T_ECOLI_1609_PE180abcpp
   H2O [cytosol] + ATP [cytosol] + Phosphatidylethanolamine (dioctadecanoyl, n-C18:0) [cytosol] => ADP [cytosol] + Phosphate [cytosol] + H+ [cytosol] + pe180 [periplasm]

298. ijo1366_ECOLI_1474_ATPS4rpp_nottransport
   ADP [cytosol] + Phosphate [cytosol] + 4 H+ [periplasm] <=> H2O [cytosol] + ATP [cytosol] + 3 H+ [cytosol]

299. ijo1366_T_ECOLI_1914_ILEtex
   ile-L [extracellular space] <=> ile-L [periplasm]

300. ijo1366_T_ECOLI_1844_ILEt2rpp
   H+ [periplasm] + ile-L [periplasm] <=> H+ [cytosol] + L-Isoleucine [cytosol]

301. ijo1366_T_ECOLI_1574_ILEabcpp
   H2O [cytosol] + ATP [cytosol] + ile-L [periplasm] => ADP [cytosol] + Phosphate [cytosol] + H+ [cytosol] + L-Isoleucine [cytosol]

302. ijo1366_T_ECOLI_1954_MG2tex
   mg2 [extracellular space] <=> mg2 [periplasm]

303. ijo1366_T_ECOLI_1362_MG2t3_2pp
   2 H+ [cytosol] + mg2 [periplasm] <=> 2 H+ [periplasm] + Mg [cytosol]

304. ijo1366_T_ECOLI_1955_MG2tpp
   mg2 [periplasm] => Mg [cytosol]

305. ijo1366_T_ECOLI_1591_MG2uabcpp
   H2O [cytosol] + ATP [cytosol] + mg2 [periplasm] => ADP [cytosol] + Phosphate [cytosol] + H+ [cytosol] + Mg [cytosol]

306. ijo1366_T_ECOLI_1654_CGLYtex
   cgly [extracellular space] <=> cgly [periplasm]

307. ijo1366_T_ECOLI_1527_CGLYabcpp
   H2O [cytosol] + ATP [cytosol] + cgly [periplasm] => ADP [cytosol] + Phosphate [cytosol] + H+ [cytosol] + cgly [cytosol]

308. ijo1366_T_ECOLI_1916_INDOLEtex
   indole [extracellular space] <=> indole [periplasm]

309. ijo1366_T_ECOLI_1845_INDOLEt2rpp
   H+ [periplasm] + indole [periplasm] <=> H+ [cytosol] + indole [cytosol]

310. ijo1366_T_ECOLI_1837_INDOLEt2pp
   H+ [cytosol] + indole [cytosol] => H+ [periplasm] + indole [periplasm]

311. ijo1366_T_ECOLI_1469_ADNtex
   adn [extracellular space] <=> adn [periplasm]

312. ijo1366_T_ECOLI_1471_ADNt2rpp
   H+ [periplasm] + adn [periplasm] <=> H+ [cytosol] + adn [cytosol]

313. ijo1366_T_ECOLI_1470_ADNt2pp
   H+ [periplasm] + adn [periplasm] => H+ [cytosol] + adn [cytosol]

314. ijo1366_T_ECOLI_1384_12DGR160tipp
   12dgr160 [periplasm] => 1,2-Diacyl-sn-glycerol (dihexadecanoyl, n-C16:0) [cytosol]

315. ijo1366_T_ECOLI_1991_O2tpp
   O2 [periplasm] <=> O2 [cytosol]

316. ijo1366_T_ECOLI_1966_N2Otex
   n2o [extracellular space] <=> n2o [periplasm]

317. ijo1366_T_ECOLI_1967_N2Otpp
   n2o [periplasm] <=> n2o [cytosol]

318. ijo1366_T_ECOLI_1934_LYXtex
   lyx-L [extracellular space] <=> lyx-L [periplasm]

319. ijo1366_T_ECOLI_1857_LYXt2pp
   H+ [periplasm] + lyx-L [periplasm] => H+ [cytosol] + lyx-L [cytosol]

320. ijo1366_T_ECOLI_1435_HCINNMtex
   3hcinnm [extracellular space] <=> 3hcinnm [periplasm]

321. ijo1366_T_ECOLI_1436_HCINNMt2rpp
   3hcinnm [periplasm] + H+ [periplasm] <=> 3-hydroxycinnamic acid [cytosol] + H+ [cytosol]

322. ijo1366_T_ECOLI_1466_ACSERtex
   acser [extracellular space] <=> acser [periplasm]

323. ijo1366_T_ECOLI_1443_4HOXPACDtex
   4hoxpacd [extracellular space] <=> 4hoxpacd [periplasm]

324. ijo1366_T_ECOLI_1429_2AGPA141tipp
   2tdec7eg3p [periplasm] => 2-tetradec-7-enoyl-sn-glycerol 3-phosphate [cytosol]

325. ijo1366_T_ECOLI_1417_2AGPG181tipp
   2agpg181 [periplasm] => 2-Acyl-sn-glycero-3-phosphoglycerol (n-C18:1) [cytosol]

326. ijo1366_T_ECOLI_1660_CMPtex
   cmp [extracellular space] <=> cmp [periplasm]

327. ijo1366_T_ECOLI_2026_SO2tex
   so2 [extracellular space] <=> so2 [periplasm]

328. ijo1366_T_ECOLI_2027_SO2tpp
   so2 [periplasm] <=> so2 [cytosol]

329. ijo1366_T_ECOLI_2040_THRPtex
   thrp [extracellular space] <=> thrp [periplasm]

330. ijo1366_T_ECOLI_1759_FRUURtex
   fruur [extracellular space] <=> fruur [periplasm]

331. ijo1366_T_ECOLI_1760_FRUURt2rpp
   H+ [periplasm] + fruur [periplasm] <=> H+ [cytosol] + fruur [cytosol]

332. ijo1366_T_ECOLI_2053_TYRPtex
   tyrp [extracellular space] <=> tyrp [periplasm]

333. ijo1366_T_ECOLI_1599_PA141abcpp
   H2O [cytosol] + ATP [cytosol] + 1,2-ditetradec-7-enoyl-sn-glycerol 3-phosphate [cytosol] => ADP [cytosol] + Phosphate [cytosol] + H+ [cytosol] + pa141 [periplasm]

334. ijo1366_T_ECOLI_2035_TARTRtex
   tartr-L [extracellular space] <=> tartr-L [periplasm]

335. ijo1366_T_ECOLI_1577_K2L4Aabcpp
   H2O [cytosol] + ATP [cytosol] + kdo2lipid4 [cytosol] => ADP [cytosol] + Phosphate [cytosol] + H+ [cytosol] + kdo2lipid4 [periplasm]

336. T_ECOLI_1922_K2L4Atex
   kdo2lipid4 [periplasm] => kdo2-lipid iva [extracellular space]

337. KDO(2)-lipid IV A transport via ABC system (periplasm to extracellular)
   H2O [cytosol] + ATP [cytosol] + kdo2lipid4 [periplasm] => ADP [cytosol] + Phosphate [cytosol] + H+ [cytosol] + kdo2-lipid iva [extracellular space]

338. ijo1366_T_ECOLI_1705_DINStex
   din [extracellular space] <=> din [periplasm]

339. ijo1366_T_ECOLI_1706_DINSt2pp
   H+ [periplasm] + din [periplasm] => H+ [cytosol] + Deoxyinosine [cytosol]

340. ijo1366_T_ECOLI_1427_2AGPA181tipp
   2odec11eg3p [periplasm] => 2-octadec-11-enoyl-sn-glycerol 3-phosphate [cytosol]

341. ijo1366_T_ECOLI_1964_MSO3tex
   mso3 [extracellular space] <=> mso3 [periplasm]

342. ijo1366_T_ECOLI_1593_MSO3abcpp
   H2O [cytosol] + ATP [cytosol] + mso3 [periplasm] => ADP [cytosol] + Phosphate [cytosol] + H+ [cytosol] + mso3 [cytosol]

343. ijo1366_T_ECOLI_1430_2AGPA140tipp
   2tdecg3p [periplasm] => 2-tetradecanoyl-sn-glycerol 3-phosphate [cytosol]

344. ijo1366_T_ECOLI_1925_3PEPTtex
   LalaDgluMdap [extracellular space] <=> LalaDgluMdap [periplasm]

345. ijo1366_ECOLI_1926_3PEPTabcpp_nottransport
   H2O [cytosol] + ATP [cytosol] + LalaDgluMdap [periplasm] => ADP [cytosol] + Phosphate [cytosol] + H+ [cytosol] + L-alanine-D-glutamate-meso-2,6-diaminoheptanedioate [cytosol]

346. ijo1366_T_ECOLI_1781_GALCTNtex
   galctn-D [extracellular space] <=> galctn-D [periplasm]

347. ijo1366_T_ECOLI_1782_GALCTNt2pp
   H+ [periplasm] + galctn-D [periplasm] => H+ [cytosol] + galctn-D [cytosol]

348. ijo1366_T_ECOLI_1700_DGSNtex
   dgsn [extracellular space] <=> Deoxyguanosine [periplasm]

349. ijo1366_T_ECOLI_1701_DGSNt2pp
   H+ [periplasm] + Deoxyguanosine [periplasm] => H+ [cytosol] + Deoxyguanosine [cytosol]

350. ijo1366_T_ECOLI_1906_HDCEAtexi
   hdcea [extracellular space] => hdcea [periplasm]

351. ijo1366_ECOLI_1532_FACOAL161t2pp_nottransport
   ATP [cytosol] + CoA [cytosol] + H+ [periplasm] + hdcea [periplasm] => PPi [cytosol] + AMP [cytosol] + H+ [cytosol] + Hexadecenoyl-CoA (n-C16:1CoA) [cytosol]

352. ijo1366_T_ECOLI_1418_2AGPA120tipp
   2ddecg3p [periplasm] => 2-dodecanoyl-sn-glycerol 3-phosphate [cytosol]

353. ijo1366_T_ECOLI_1838_Htex
   h [extracellular space] <=> H+ [periplasm]

354. ijo1366_T_ECOLI_1416_2AGPG180tipp
   2agpg180 [periplasm] => 2-Acyl-sn-glycero-3-phosphoglycerol (n-C18:0) [cytosol]

355. ijo1366_T_ECOLI_1901_H2Otpp
   H2O [periplasm] <=> H2O [cytosol]

356. T_ECOLI_1374_MPTG
   2 uaagmda [cytosol] => 2 H+ [cytosol] + 2 C03543 [cytosol] + murein5p5p [periplasm]

357. ECOLI_1965_MPTG2_nottransport
   uaagmda [cytosol] + murein5p5p [periplasm] => H+ [cytosol] + C03543 [cytosol] + murein5p5p5p [periplasm]

358. Murein polymerizing transglycosylase 2 (three linked units)
   uaagmda [cytosol] + murein5p5p [periplasm] => H+ [cytosol] + udcpdp [cytosol] + murein5p5p5p [periplasm]

359. ijo1366_T_ECOLI_1802_GLCRtex
   glcr [extracellular space] <=> glcr [periplasm]

360. ijo1366_T_ECOLI_1803_GLCRt2rpp
   H+ [periplasm] + glcr [periplasm] <=> H+ [cytosol] + glcr [cytosol]

361. ijo1366_T_ECOLI_1472_ADOCBLtonex
   H+ [periplasm] + adocbl [extracellular space] => H+ [cytosol] + adocbl [periplasm]

362. ijo1366_T_ECOLI_1473_ADOCBLabcpp
   H2O [cytosol] + ATP [cytosol] + adocbl [periplasm] => ADP [cytosol] + Phosphate [cytosol] + H+ [cytosol] + adocbl [cytosol]

363. ijo1366_T_ECOLI_1385_12DGR161tipp
   12dgr161 [periplasm] => 1,2-Diacyl-sn-glycerol (dihexadec-9-enoyl, n-C16:1) [cytosol]

364. ECOLI_1719_ECA4COLIPAtex_nottransport
   eca4colipa [periplasm] => eca4colipa [extracellular space]

365. ijo1366_T_ECOLI_1610_PE181abcpp
   H2O [cytosol] + ATP [cytosol] + Phosphatidylethanolamine (dioctadec-11-enoyl, n-C18:1) [cytosol] => ADP [cytosol] + Phosphate [cytosol] + H+ [cytosol] + pe181 [periplasm]

366. ijo1366_T_ECOLI_2017_PTRCtex
   ptrc [extracellular space] <=> ptrc [periplasm]

367. ijo1366_T_ECOLI_1629_PTRCabcpp
   H2O [cytosol] + ATP [cytosol] + ptrc [periplasm] => ADP [cytosol] + Phosphate [cytosol] + H+ [cytosol] + Putrescine [cytosol]

368. ijo1366_T_ECOLI_1873_PTRCt2pp
   H+ [periplasm] + ptrc [periplasm] => H+ [cytosol] + Putrescine [cytosol]

369. ijo1366_T_ECOLI_1428_2AGPA180tipp
   2odecg3p [periplasm] => 2-octadecanoyl-sn-glycerol 3-phosphate [cytosol]

370. ijo1366_T_ECOLI_1618_PGP120abcpp
   H2O [cytosol] + ATP [cytosol] + Phosphatidylglycerophosphate (didodecanoyl, n-C12:0) [cytosol] => ADP [cytosol] + Phosphate [cytosol] + H+ [cytosol] + pgp120 [periplasm]

371. ijo1366_T_ECOLI_1439_3UMPtex
   3ump [extracellular space] <=> 3ump [periplasm]

372. ijo1366_T_ECOLI_1820_GLYCtpp
   glyc [cytosol] <=> glyc [periplasm]

373. ijo1366_T_ECOLI_1821_GLYCtex
   glyc [extracellular space] <=> glyc [periplasm]

374. ijo1366_T_ECOLI_1900_H2Otex
   h2o [extracellular space] <=> H2O [periplasm]

375. ijo1366_T_ECOLI_1382_12DGR140tipp
   12dgr140 [periplasm] => 1,2-Diacyl-sn-glycerol (ditetradecanoyl, n-C14:0) [cytosol]

376. ijo1366_T_ECOLI_1745_FEENTERtonex
   H+ [periplasm] + feenter [extracellular space] => H+ [cytosol] + feenter [periplasm]

377. ijo1366_T_ECOLI_1557_FEENTERabcpp
   H2O [cytosol] + ATP [cytosol] + feenter [periplasm] => ADP [cytosol] + Phosphate [cytosol] + H+ [cytosol] + feenter [cytosol]

378. T_ECOLI_1742_FECRMUtpp
   H+ [periplasm] + fecrm-un [cytosol] => H+ [cytosol] + fecrm-un [periplasm]

379. T_ECOLI_1743_FECRMUtex
   H+ [periplasm] + fecrm-un [periplasm] => H+ [cytosol] + fecrm-un [extracellular space]

380. Ferrichrome (minus Fe) secretion (to extracellular)
   H+ [periplasm] + fecrm-un [periplasm] => H+ [cytosol] + fecrm-un [extracellular space]

381. ijo1366_T_ECOLI_2066_URItex
   uri [extracellular space] <=> uri [periplasm]

382. ijo1366_T_ECOLI_1889_URIt2pp
   H+ [periplasm] + uri [periplasm] => H+ [cytosol] + uri [cytosol]

383. ijo1366_T_ECOLI_1890_URIt2rpp
   H+ [periplasm] + uri [periplasm] <=> H+ [cytosol] + uri [cytosol]

384. ijo1366_T_ECOLI_1407_2AGPE160tipp
   2agpe160 [periplasm] => 2-Acyl-sn-glycero-3-phosphoethanolamine (n-C16:0) [cytosol]

385. ijo1366_T_ECOLI_1675_CSNtex
   csn [extracellular space] <=> csn [periplasm]

386. ijo1366_T_ECOLI_1676_CSNt2pp
   H+ [periplasm] + csn [periplasm] => H+ [cytosol] + csn [cytosol]

387. ijo1366_T_ECOLI_1778_GAL1Ptex
   gal1p [extracellular space] <=> gal1p [periplasm]

388. ijo1366_T_ECOLI_1937_MALTtexi
   malt [extracellular space] => Maltose [periplasm]

389. ijo1366_T_ECOLI_1582_MALTabcpp
   H2O [cytosol] + ATP [cytosol] + Maltose [periplasm] => ADP [cytosol] + Phosphate [cytosol] + H+ [cytosol] + Maltose [cytosol]

390. ijo1366_T_ECOLI_1691_DADNtex
   dad-2 [extracellular space] <=> dad-2 [periplasm]

391. ijo1366_T_ECOLI_1692_DADNt2pp
   H+ [periplasm] + dad-2 [periplasm] => H+ [cytosol] + dad-2 [cytosol]

392. ijo1366_T_ECOLI_2025_SKMtex
   skm [extracellular space] <=> skm [periplasm]

393. ijo1366_T_ECOLI_1878_SKMt2pp
   H+ [periplasm] + skm [periplasm] => H+ [cytosol] + skm [cytosol]

394. ijo1366_T_ECOLI_1608_PE161abcpp
   H2O [cytosol] + ATP [cytosol] + Phosphatidylethanolamine (dihexadec-9enoyl, n-C16:1) [cytosol] => ADP [cytosol] + Phosphate [cytosol] + H+ [cytosol] + pe161 [periplasm]

395. ijo1366_T_ECOLI_1702_DHAtex
   dha [extracellular space] <=> dha [periplasm]

396. ijo1366_T_ECOLI_1703_DHAtpp
   dha [periplasm] <=> dha [cytosol]

397. ijo1366_T_ECOLI_1913_IDONtex
   idon-L [extracellular space] <=> idon-L [periplasm]

398. ijo1366_T_ECOLI_1843_IDONt2rpp
   H+ [periplasm] + idon-L [periplasm] <=> H+ [cytosol] + idon-L [cytosol]

399. ijo1366_T_ECOLI_1704_DIMPtex
   dimp [extracellular space] <=> dimp [periplasm]

400. ijo1366_T_ECOLI_1950_METDtex
   met-D [extracellular space] <=> met-D [periplasm]

401. ijo1366_T_ECOLI_1587_METDabcpp
   H2O [cytosol] + ATP [cytosol] + met-D [periplasm] => ADP [cytosol] + Phosphate [cytosol] + H+ [cytosol] + met-D [cytosol]

402. ijo1366_ECOLI_2060_ULA4Ntppi_nottransport
   Undecaprenyl phosphate-4-amino-4-deoxy-L-arabinose [cytosol] => uLa4n [periplasm]

403. ijo1366_T_ECOLI_2044_TMAOtex
   tmao [extracellular space] <=> tmao [periplasm]

404. ijo1366_T_ECOLI_1977_NH4tpp
   nh4 [periplasm] <=> NH3 [cytosol]

405. ijo1366_T_ECOLI_1511_ASCBtex
   ascb-L [extracellular space] <=> ascb-L [periplasm]

406. ijo1366_T_ECOLI_1512_ASCBptspp
   ascb-L [periplasm] + Phosphoenolpyruvate [cytosol] => Pyruvate [cytosol] + L-ascorbate-6-phosphate [cytosol]

407. ijo1366_T_ECOLI_1415_2AGPG161tipp
   2agpg161 [periplasm] => 2-Acyl-sn-glycero-3-phosphoglycerol (n-C16:1) [cytosol]

408. ijo1366_T_ECOLI_2029_SO4tex
   so4 [extracellular space] <=> so4 [periplasm]

409. ijo1366_T_ECOLI_1631_SULabcpp
   H2O [cytosol] + ATP [cytosol] + so4 [periplasm] => ADP [cytosol] + Phosphate [cytosol] + Sulfate [cytosol] + H+ [cytosol]

410. Sulfate transport in via proton symport (periplasm to cytoplasm)
   so4 [periplasm] + H+ [periplasm] => Sulfate [cytosol] + H+ [cytosol]

411. ijo1366_T_ECOLI_2056_UDPACGALtex
   udpacgal [extracellular space] <=> udpacgal [periplasm]

412. ijo1366_T_ECOLI_1994_OCDCEAtexi
   ocdcea [extracellular space] => ocdcea [periplasm]

413. ijo1366_ECOLI_1535_FACOAL181t2pp_nottransport
   ATP [cytosol] + CoA [cytosol] + H+ [periplasm] + ocdcea [periplasm] => PPi [cytosol] + AMP [cytosol] + H+ [cytosol] + Octadecenoyl-CoA (n-C18:1CoA) [cytosol]

414. ijo1366_T_ECOLI_1794_GDPtex
   gdp [extracellular space] <=> gdp [periplasm]

415. ijo1366_ECOLI_1540_COLIPAabcpp_nottransport
   H2O [cytosol] + ATP [cytosol] + Core oligosaccharide lipid A [cytosol] => ADP [cytosol] + Phosphate [cytosol] + H+ [cytosol] + colipa [periplasm]

416. ECOLI_1666_COLIPAtex_nottransport
   colipa [periplasm] => colipa [extracellular space]

417. Core oligosaccharide lipid A transport via ABC system (periplasm to extracellular)
   H2O [cytosol] + ATP [cytosol] + colipa [periplasm] => ADP [cytosol] + Phosphate [cytosol] + H+ [cytosol] + colipa [extracellular space]

418. ijo1366_T_ECOLI_1933_LYStex
   lys-L [extracellular space] <=> lys-L [periplasm]

419. ijo1366_T_ECOLI_1856_LYSt2pp
   lys-L [periplasm] + H+ [periplasm] => L-Lysine [cytosol] + H+ [cytosol]

420. ijo1366_T_ECOLI_1855_LYSt3pp
   L-Lysine [cytosol] + H+ [periplasm] => lys-L [periplasm] + H+ [cytosol]

421. ijo1366_T_ECOLI_1394_CADVtpp
   lys-L [periplasm] + H+ [periplasm] + 15dap [cytosol] => L-Lysine [cytosol] + H+ [cytosol] + 15dap [periplasm]

422. ijo1366_T_ECOLI_1395_DAPtex
   15dap [extracellular space] <=> 15dap [periplasm]

423. ijo1366_T_ECOLI_1581_LYSabcpp
   H2O [cytosol] + ATP [cytosol] + lys-L [periplasm] => ADP [cytosol] + Phosphate [cytosol] + L-Lysine [cytosol] + H+ [cytosol]

424. ijo1366_T_ECOLI_1397_23CCMPtex
   23ccmp [extracellular space] <=> 23ccmp [periplasm]

425. ijo1366_T_ECOLI_1708_DMSOtex
   dmso [extracellular space] <=> DMSO [periplasm]

426. ijo1366_T_ECOLI_1513_ASNtex
   asn-L [extracellular space] <=> asn-L [periplasm]

427. ijo1366_T_ECOLI_1514_ASNabcpp
   H2O [cytosol] + ATP [cytosol] + asn-L [periplasm] => ADP [cytosol] + Phosphate [cytosol] + H+ [cytosol] + L-Asparagine [cytosol]

428. ijo1366_T_ECOLI_1515_ASNt2rpp
   H+ [periplasm] + asn-L [periplasm] <=> H+ [cytosol] + L-Asparagine [cytosol]

429. ijo1366_T_ECOLI_1833_GTPtex
   gtp [extracellular space] <=> gtp [periplasm]

430. ijo1366_T_ECOLI_1710_DOPAtex
   dopa [extracellular space] <=> dopa [periplasm]

431. ijo1366_T_ECOLI_1796_GLCtex
   glc-D [extracellular space] <=> glc-D [periplasm]

432. ijo1366_T_ECOLI_1797_GLCt2pp
   glc-D [periplasm] + H+ [periplasm] => D-Glucose [cytosol] + H+ [cytosol]

433. ijo1366_T_ECOLI_1799_GLCptspp
   glc-D [periplasm] + Phosphoenolpyruvate [cytosol] => Pyruvate [cytosol] + D-glucose-6-phosphate [cytosol]

434. ijo1366_T_ECOLI_1565_GLCabcpp
   H2O [cytosol] + ATP [cytosol] + glc-D [periplasm] => ADP [cytosol] + Phosphate [cytosol] + D-Glucose [cytosol] + H+ [cytosol]

435. ijo1366_T_ECOLI_1396_23CAMPtex
   23camp [extracellular space] <=> 23camp [periplasm]

436. ijo1366_T_ECOLI_1822_GLYC2Ptex
   glyc2p [extracellular space] <=> glyc2p [periplasm]

437. Sn-Glycerol 2-phosphate transport via ABC system (periplasm)
   H2O [cytosol] + ATP [cytosol] + glyc2p [periplasm] => ADP [cytosol] + Phosphate [cytosol] + H+ [cytosol] + Glycerol 2-phosphate; C02979 [cytosol]

438. ijo1366_T_ECOLI_1434_3GMPtex
   3gmp [extracellular space] <=> 3gmp [periplasm]

439. ijo1366_T_ECOLI_1664_COBALT2tex
   cobalt2 [extracellular space] <=> cobalt2 [periplasm]

440. ijo1366_T_ECOLI_1665_COBALT2tpp
   cobalt2 [periplasm] => Co2+ [cytosol]

441. ijo1366_T_ECOLI_1539_COBALT2abcpp
   H2O [cytosol] + ATP [cytosol] + Co2+ [cytosol] => ADP [cytosol] + Phosphate [cytosol] + H+ [cytosol] + cobalt2 [periplasm]

442. ijo1366_T_ECOLI_1663_COBALT2t3pp
   H+ [periplasm] + Co2+ [cytosol] => H+ [cytosol] + cobalt2 [periplasm]

443. ijo1366_T_ECOLI_1381_12DGR120tipp
   12dgr120 [periplasm] => 1,2-Diacyl-sn-glycerol (didodecanoyl, n-C12:0) [cytosol]

444. ijo1366_T_ECOLI_1807_GLNtex
   gln-L [extracellular space] <=> gln-L [periplasm]

445. ijo1366_T_ECOLI_1566_GLNabcpp
   H2O [cytosol] + ATP [cytosol] + gln-L [periplasm] => ADP [cytosol] + Phosphate [cytosol] + L-Glutamine [cytosol] + H+ [cytosol]

446. ijo1366_T_ECOLI_1402_26DAHtex
   26dap-M [extracellular space] <=> 26dap-M [periplasm]

447. ijo1366_T_ECOLI_1403_DAPabcpp
   H2O [cytosol] + ATP [cytosol] + 26dap-M [periplasm] => ADP [cytosol] + Phosphate [cytosol] + H+ [cytosol] + 26dap-M [cytosol]

448. ijo1366_T_ECOLI_1619_PGP140abcpp
   H2O [cytosol] + ATP [cytosol] + Phosphatidylglycerophosphate (ditetradecanoyl, n-C14:0) [cytosol] => ADP [cytosol] + Phosphate [cytosol] + H+ [cytosol] + pgp140 [periplasm]

449. ijo1366_ECOLI_2062_ECAtpp_nottransport
   Undecaprenyl-diphospho N-acetylglucosamine-N-acetylmannosaminuronate-N-acetamido-4,6-dideoxy-D-galactose [cytosol] => unagamuf [periplasm]

450. ijo1366_T_ECOLI_2000_PEAMNtex
   peamn [extracellular space] <=> peamn [periplasm]

451. ijo1366_T_ECOLI_2019_R5Ptex
   r5p [extracellular space] <=> r5p [periplasm]

452. ijo1366_T_ECOLI_1921_Ktex
   k [extracellular space] <=> k [periplasm]

453. ijo1366_T_ECOLI_1849_Kt2pp
   H+ [periplasm] + k [periplasm] => H+ [cytosol] + K+ [cytosol]

454. ijo1366_T_ECOLI_1576_Kabcpp
   H2O [cytosol] + ATP [cytosol] + k [periplasm] => ADP [cytosol] + Phosphate [cytosol] + H+ [cytosol] + K+ [cytosol]

455. ijo1366_T_ECOLI_2061_UMPtex
   ump [extracellular space] <=> ump [periplasm]

456. ijo1366_T_ECOLI_1915_IMPtex
   imp [extracellular space] <=> imp [periplasm]

457. ijo1366_T_ECOLI_1962_MOBDtex
   mobd [extracellular space] <=> mobd [periplasm]

458. ijo1366_T_ECOLI_1592_MOBDabcpp
   H2O [cytosol] + ATP [cytosol] + mobd [periplasm] => ADP [cytosol] + Phosphate [cytosol] + H+ [cytosol] + Molybdate [cytosol]

459. ijo1366_T_ECOLI_1412_2AGPG140tipp
   2agpg140 [periplasm] => 2-Acyl-sn-glycero-3-phosphoglycerol (n-C14:0) [cytosol]

460. ijo1366_T_ECOLI_1951_METtex
   met-L [extracellular space] <=> met-L [periplasm]

461. ijo1366_T_ECOLI_1588_METabcpp
   H2O [cytosol] + ATP [cytosol] + met-L [periplasm] => ADP [cytosol] + Phosphate [cytosol] + L-Methionine [cytosol] + H+ [cytosol]

462. ijo1366_T_ECOLI_2063_URAtex
   ura [extracellular space] <=> ura [periplasm]

463. ijo1366_T_ECOLI_1888_URAt2rpp
   H+ [periplasm] + ura [periplasm] <=> H+ [cytosol] + ura [cytosol]

464. ijo1366_T_ECOLI_1887_URAt2pp
   H+ [periplasm] + ura [periplasm] => H+ [cytosol] + ura [cytosol]

465. ijo1366_T_ECOLI_1917_INSTtex
   inost [extracellular space] <=> inost [periplasm]

466. T_ECOLI_1659_CLtex
   Chloride [extracellular space] <=> C00115 [periplasm]

467. T_ECOLI_1358_CLt3_2pp
   H+ [cytosol] + 2 C00115 [periplasm] => H+ [periplasm] + 2 C00115 [cytosol]

468. ijo1366_T_ECOLI_1432_3AMPtex
   3amp [extracellular space] <=> 3amp [periplasm]

469. ijo1366_T_ECOLI_1902_H2O2tex
   h2o2 [extracellular space] <=> h2o2 [periplasm]

470. ijo1366_T_ECOLI_1388_12PPDRtex
   12ppd-R [extracellular space] <=> 12ppd-R [periplasm]

471. ijo1366_T_ECOLI_1389_12PPDRtpp
   12ppd-R [periplasm] <=> 12ppd-R [cytosol]

472. ijo1366_T_ECOLI_1613_PG141abcpp
   H2O [cytosol] + ATP [cytosol] + Phosphatidylglycerol (ditetradec-7-enoyl, n-C14:1) [cytosol] => ADP [cytosol] + Phosphate [cytosol] + H+ [cytosol] + pg141 [periplasm]

473. ijo1366_T_ECOLI_1770_G3PGtex
   g3pg [extracellular space] <=> g3pg [periplasm]

474. ijo1366_T_ECOLI_1561_G3PGabcpp
   H2O [cytosol] + ATP [cytosol] + g3pg [periplasm] => ADP [cytosol] + Phosphate [cytosol] + H+ [cytosol] + Glycerophosphoglycerol [cytosol]

475. T_ECOLI_1049_DM_HMFURN
   4-hydroxy-5-methyl-3(2H)-furanone [cytosol] => 4-hydroxy-5-methyl-3(2H)-furanone [extracellular space]

476. ijo1366_T_ECOLI_1602_PA180abcpp
   H2O [cytosol] + ATP [cytosol] + 1,2-dioctadecanoyl-sn-glycerol 3-phosphate [cytosol] => ADP [cytosol] + Phosphate [cytosol] + H+ [cytosol] + pa180 [periplasm]

477. ijo1366_T_ECOLI_1974_NACtex
   nac [extracellular space] <=> nac [periplasm]

478. ijo1366_T_ECOLI_1975_NACtpp
   nac [periplasm] => Niacin [cytosol]

479. ijo1366_T_ECOLI_2030_SPMDtex
   spmd [extracellular space] <=> spmd [periplasm]

480. ijo1366_T_ECOLI_1632_SPMDabcpp
   H2O [cytosol] + ATP [cytosol] + spmd [periplasm] => ADP [cytosol] + Phosphate [cytosol] + H+ [cytosol] + Spermidine [cytosol]

481. Spermidine transport out via proton antiport (periplasm)
   H+ [periplasm] + Spermidine [cytosol] => H+ [cytosol] + spmd [periplasm]

482. ijo1366_T_ECOLI_2051_TYMtex
   tym [extracellular space] <=> tym [periplasm]

483. ijo1366_T_ECOLI_1667_CPGNUtpp
   H+ [periplasm] + cpgn-un [cytosol] => H+ [cytosol] + cpgn-un [periplasm]

484. ijo1366_T_ECOLI_1668_CPGNUtex
   H+ [periplasm] + cpgn-un [periplasm] => H+ [cytosol] + cpgn-un [extracellular space]

485. ijo1366_T_ECOLI_1696_DCYTtex
   dcyt [extracellular space] <=> dcyt [periplasm]

486. ijo1366_T_ECOLI_1697_DCYTt2pp
   H+ [periplasm] + dcyt [periplasm] => H+ [cytosol] + Deoxycytidine [cytosol]

487. ijo1366_T_ECOLI_1383_12DGR141tipp
   12dgr141 [periplasm] => 1,2-Diacyl-sn-glycerol (ditetradec-7-enoyl, n-C14:1) [cytosol]

488. ijo1366_T_ECOLI_2011_PPPNtex
   pppn [extracellular space] <=> Phenylpropanoate [periplasm]

489. ijo1366_T_ECOLI_1870_PPPNt2rpp
   H+ [periplasm] + Phenylpropanoate [periplasm] <=> H+ [cytosol] + Phenylpropanoate [cytosol]

490. ijo1366_T_ECOLI_1791_GAMAN6Ptex
   gam6p [extracellular space] <=> gam6p [periplasm]

491. ijo1366_T_ECOLI_1792_GAM6Pt6_2pp
   2 Phosphate [cytosol] + gam6p [periplasm] => 2 Phosphate [periplasm] + gam6p [cytosol]

492. ijo1366_T_ECOLI_1646_CA2t3pp
   Ca2+ [cytosol] + H+ [periplasm] => ca2 [periplasm] + H+ [cytosol]

493. ijo1366_T_ECOLI_1738_FE3DHBZStonex
   H+ [periplasm] + fe3dhbzs [extracellular space] => H+ [cytosol] + fe3dhbzs [periplasm]

494. ijo1366_T_ECOLI_1554_FE3DHBZSabcpp
   H2O [cytosol] + ATP [cytosol] + fe3dhbzs [periplasm] => ADP [cytosol] + Phosphate [cytosol] + H+ [cytosol] + fe3dhbzs [cytosol]

495. ijo1366_T_ECOLI_1956_MINOHPtexi
   minohp [extracellular space] => minohp [periplasm]

496. ijo1366_T_ECOLI_2049_TTDCEAtexi
   ttdcea [extracellular space] => ttdcea [periplasm]

497. ijo1366_ECOLI_1538_FACOAL141t2pp_nottransport
   ATP [cytosol] + CoA [cytosol] + H+ [periplasm] + ttdcea [periplasm] => PPi [cytosol] + AMP [cytosol] + H+ [cytosol] + Tetradecenoyl-CoA (n-C14:1CoA) [cytosol]

498. ijo1366_T_ECOLI_2024_SERtex
   ser-L [extracellular space] <=> ser-L [periplasm]

499. ijo1366_T_ECOLI_1795_GLCtexi
   glc-D [extracellular space] => glc-D [periplasm]

500. ijo1366_T_ECOLI_2048_TTDCAtexi
   ttdca [extracellular space] => ttdca [periplasm]

501. ijo1366_ECOLI_1537_FACOAL140t2pp_nottransport
   ATP [cytosol] + CoA [cytosol] + H+ [periplasm] + ttdca [periplasm] => PPi [cytosol] + AMP [cytosol] + H+ [cytosol] + tdcoa [cytosol]

502. ijo1366_T_ECOLI_1695_DCMPtex
   dcmp [extracellular space] <=> dcmp [periplasm]

503. ijo1366_T_ECOLI_1624_PGP181abcpp
   H2O [cytosol] + ATP [cytosol] + Phosphatidylglycerophosphate (dioctadec-11-enoyl, n-C18:1) [cytosol] => ADP [cytosol] + Phosphate [cytosol] + H+ [cytosol] + pgp181 [periplasm]

504. ijo1366_T_ECOLI_1949_MELIBtex
   melib [extracellular space] <=> melib [periplasm]

505. ijo1366_T_ECOLI_1859_MELIBt2pp
   H+ [periplasm] + melib [periplasm] => H+ [cytosol] + melib [cytosol]

506. ijo1366_T_ECOLI_1858_MELIBt3ipp
   H+ [periplasm] + melib [cytosol] => H+ [cytosol] + melib [periplasm]

507. ijo1366_T_ECOLI_1607_PE160abcpp
   H2O [cytosol] + ATP [cytosol] + Phosphatidylethanolamine (dihexadecanoyl, n-C16:0) [cytosol] => ADP [cytosol] + Phosphate [cytosol] + H+ [cytosol] + pe160 [periplasm]

508. ijo1366_T_ECOLI_1905_HDCAtexi
   hdca [extracellular space] => hdca [periplasm]

509. ijo1366_ECOLI_1531_FACOAL160t2pp_nottransport
   ATP [cytosol] + CoA [cytosol] + H+ [periplasm] + hdca [periplasm] => PPi [cytosol] + AMP [cytosol] + H+ [cytosol] + Palmitoyl-CoA [cytosol]

510. ijo1366_T_ECOLI_1920_ISETACtex
   isetac [extracellular space] <=> isetac [periplasm]

511. ijo1366_T_ECOLI_1575_ISETACabcpp
   H2O [cytosol] + ATP [cytosol] + isetac [periplasm] => ADP [cytosol] + Phosphate [cytosol] + H+ [cytosol] + isetac [cytosol]

512. ijo1366_T_ECOLI_1942_MALTTTRtexi
   maltttr [extracellular space] => maltttr [periplasm]

513. ijo1366_T_ECOLI_1586_MALTTTRabcpp
   H2O [cytosol] + ATP [cytosol] + maltttr [periplasm] => ADP [cytosol] + Phosphate [cytosol] + H+ [cytosol] + maltttr [cytosol]

514. T_ECOLI_1746_FEOXAMUtpp
   H+ [periplasm] + feoxam-un [cytosol] => H+ [cytosol] + feoxam-un [periplasm]

515. T_ECOLI_1747_FEOXAMUtex
   H+ [periplasm] + feoxam-un [periplasm] => H+ [cytosol] + feoxam-un [extracellular space]

516. Ferroxamine (minus Fe3) secretion (to extracellular)
   H+ [periplasm] + feoxam-un [periplasm] => H+ [cytosol] + feoxam-un [extracellular space]

517. ijo1366_T_ECOLI_1995_OCTAtex
   octanoate [extracellular space] <=> octa [periplasm]

518. ijo1366_ECOLI_1536_FACOAL80t2pp_nottransport
   ATP [cytosol] + CoA [cytosol] + H+ [periplasm] + octa [periplasm] => PPi [cytosol] + AMP [cytosol] + H+ [cytosol] + occoa [cytosol]

519. ijo1366_T_ECOLI_1494_AMPtex
   amp [extracellular space] <=> amp [periplasm]

520. ijo1366_T_ECOLI_1717_DURItex
   duri [extracellular space] <=> duri [periplasm]

521. ijo1366_T_ECOLI_1718_DURIt2pp
   H+ [periplasm] + duri [periplasm] => H+ [cytosol] + Deoxyuridine [cytosol]

522. ijo1366_T_ECOLI_2020_RIBtex
   rib-D [extracellular space] <=> rib-D [periplasm]

523. ijo1366_T_ECOLI_1630_RIBabcpp
   H2O [cytosol] + ATP [cytosol] + rib-D [periplasm] => ADP [cytosol] + Phosphate [cytosol] + H+ [cytosol] + rib-D [cytosol]

524. ijo1366_T_ECOLI_1370_THD2pp
   NADH [cytosol] + NADP [cytosol] + 2 H+ [periplasm] => NAD [cytosol] + NADPH [cytosol] + 2 H+ [cytosol]

525. ijo1366_T_ECOLI_1480_BALAtex
   ala-B [extracellular space] <=> ala-B [periplasm]

526. ijo1366_T_ECOLI_1481_BALAt2pp
   H+ [periplasm] + ala-B [periplasm] => H+ [cytosol] + ala-B [cytosol]

527. ijo1366_T_ECOLI_2058_UDPGALtex
   udpgal [extracellular space] <=> udpgal [periplasm]

528. ijo1366_T_ECOLI_1444_5DGLCNtex
   5dglcn [extracellular space] <=> 5dglcn [periplasm]

529. ijo1366_T_ECOLI_1445_5DGLCNt2rpp
   H+ [periplasm] + 5dglcn [periplasm] <=> H+ [cytosol] + 5dglcn [cytosol]

530. ijo1366_T_ECOLI_1952_METSOX2tex
   metsox-R-L [extracellular space] <=> metsox-R-L [periplasm]